Model Exported from COBRA Toolbox (emilpaulitz/PCM): MetaCyc:glyoxylate cycle
Organism: an organism or community that the file does not name
5 reactions and 2 genes.

- Malate + Nicotinamide adenine dinucleotide + 0.00206286 prot_G00648 → Nicotinamide adenine dinucleotide - reduced + Oxaloacetate + H+, proton in the chloroplast. (S)-malate:NAD+ oxidoreductase (EC 1.1.1.37), encoded by ATCol_0_3G42020. Rhea 21432, 21433; KEGG R00342; MetaNetX MNXR101439.
- Nicotinamide adenine dinucleotide - reduced + Oxaloacetate + H+, proton + 0.0021426 prot_G00648 → Malate + Nicotinamide adenine dinucleotide in the chloroplast. (S)-malate:NAD+ oxidoreductase (reversible) (EC 1.1.1.37), encoded by ATCol_0_3G42020. Rhea 21432, 21433; KEGG R00342; MetaNetX MNXR101439.
- H2O, water + [FA0705] CoA 2:0 [Acetyl coenzyme A] + Oxaloacetate + 0.448643 prot_standard → H+, proton + Citrate + Coenzyme A in the chloroplast. acetyl-CoA:oxaloacetate C-acetyltransferase (thioester-hydrolysing) (EC 2.3.3.1, 2.3.3.3, 2.3.3.5, 2.3.3.16), no gene assigned. Rhea 16845, 16846; KEGG R00351; MetaNetX MNXR190844.
- Citrate + 4.73255 prot_G00492 → H2O, water + cis-Aconitate in the chloroplast. citrate hydro-lyase (cis-aconitate-forming) (EC 4.2.1.3), encoded by ATCol_0_2G19020. Rhea 10228, 10229; KEGG R01325; MetaNetX MNXR154367.
- H2O, water + cis-Aconitate + 4.82356 prot_G00492 → Citrate in the chloroplast. citrate hydro-lyase (cis-aconitate-forming) (reversible) (EC 4.2.1.3), encoded by ATCol_0_2G19020. Rhea 10228, 10229; KEGG R01325; MetaNetX MNXR154367.